Path2Models BMID000000141586: Amino sugar and nucleotide sugar metabolism
Organism: Acetobacter pasteurianus IFO 3283-07
21 reactions and 17 genes.
The model assigns no subsystems; reactions are grouped by the KEGG pathway of their KEGG reaction, so a group may be only a fragment of its pathway. Arrows are two-way because the pipeline did not curate directions.

1. UTP:alpha-D-glucose-1-phosphate uridylyltransferase, EC 2.7.7.9
   H(+) + diphosphate(3-) + UDP-D-glucose(2-) <=> H(+) + UTP (3-) + alpha-D-glucose 1-phosphate(2-)  (intracellular)
   Genes: APA07_11170

2. alpha-D-Glucose 1-phosphate 1,6-phosphomutase, EC 5.4.2.10, 5.4.2.2, 5.4.2.5, 5.4.2.6, 5.4.2.8
   alpha-D-glucose 6-phosphate(2-) <=> alpha-D-glucose 1-phosphate(2-)  (intracellular)
   Genes: APA07_15810

3. UTP:N-acetyl-alpha-D-glucosamine-1-phosphate uridylyltransferase, EC 2.7.7.23
   H(+) + diphosphate(3-) + UDP-N-acetyl-alpha-D-glucosamine(2-) <=> H(+) + UTP (3-) + N-acetyl-alpha-D-glucosamine 1-phosphate(2-)  (intracellular)
   Genes: APA07_16150

4. Acetyl-CoA:D-glucosamine-1-phosphate N-acetyltransferase, EC 2.3.1.157
   H(+) + CoA + N-acetyl-alpha-D-glucosamine 1-phosphate(2-) <=> acetyl-CoA(4-) + alpha-D-glucosamine 1-phosphate(1-)  (intracellular)
   Genes: APA07_16150

5. acetyl-CoA:D-glucosamine-6-phosphate N-acetyltransferase, EC 2.3.1.4
   H(+) + CoA + N-acetyl-D-glucosamine 6-phosphate <=> acetyl-CoA(4-) + 2-ammonio-2-deoxy-D-glucopyranose 6-phosphate(1-)  (intracellular)
   Genes: APA07_00490

6. L-glutamine:D-fructose-6-phosphate isomerase (deaminating), EC 2.6.1.16
   L-glutamine zwitterion + beta-D-fructofuranose 6-phosphate(2-) <=> 2-ammonio-2-deoxy-D-glucopyranose 6-phosphate(1-) + L-glutamate  (intracellular)
   Genes: APA07_16160

7. N-Acetyl-D-glucosamine-6-phosphate amidohydrolase, EC 3.5.1.25
   H2O + N-acetyl-D-glucosamine 6-phosphate <=> acetate + 2-ammonio-2-deoxy-D-glucopyranose 6-phosphate(1-)  (intracellular)
   Genes: APA07_00490

8. D-Glucosamine 1-phosphate 1,6-phosphomutase, EC 5.4.2.10, 5.4.2.2
   alpha-D-glucosamine 1-phosphate(1-) <=> 2-ammonio-2-deoxy-D-glucopyranose 6-phosphate(1-)  (intracellular)
   Genes: APA07_26140

9. D-glucosamine-6-phosphate aminohydrolase (ketol isomerizing), EC 3.5.99.6
   H2O + 2-ammonio-2-deoxy-D-glucopyranose 6-phosphate(1-) <=> NH4(+) + beta-D-fructofuranose 6-phosphate(2-)  (intracellular)
   Genes: APA07_16160

10. alpha-D-Glucose 6-phosphate ketol-isomerase, EC 5.3.1.9
   beta-D-fructofuranose 6-phosphate(2-) <=> alpha-D-glucose 6-phosphate(2-)  (intracellular)
   Genes: APA07_23120

11. ATP:D-fructose 6-phosphotransferase, EC 2.7.1.1, 2.7.1.4
   H(+) + ADP + beta-D-fructofuranose 6-phosphate(2-) <=> beta-D-fructofuranose + ATP  (intracellular)
   Genes: APA07_14900

12. D-mannose-6-phosphate aldose-ketose-isomerase, EC 5.3.1.8
   beta-D-fructofuranose 6-phosphate(2-) <=> D-mannopyranose 6-phosphate(2-)  (intracellular)
   Genes: APA07_06900

13. D-mannose 6-phosphate 1,6-phosphomutase, EC 5.4.2.8
   alpha-D-mannose 1-phosphate(2-) <=> D-mannopyranose 6-phosphate(2-)  (intracellular)
   Genes: APA07_11180

14. UDP-glucose 4-epimerase, EC 5.1.3.2
   UDP-D-glucose(2-) <=> UDP-alpha-D-galactose  (intracellular)
   Genes: APA07_08610

15. UDP-glucuronate 4-epimerase, EC 5.1.3.6
   UDP-alpha-D-galacturonate <=> UDP-alpha-D-glucuronate(3-)  (intracellular)
   Genes: APA07_24140

16. UDP-glucose:NAD+ 6-oxidoreductase, EC 1.1.1.22
   H2O + UDP-D-glucose(2-) + 2 NAD(+) <=> 3 H(+) + 2 NADH(2-) + UDP-alpha-D-glucuronate(3-)  (intracellular)
   Genes: APA07_17690

17. UDP-N-acetylmuramate:NADP+ oxidoreductase, EC 1.1.1.158
   H(+) + NADH(2-) + UDP-N-acetyl-3-O-(1-carboxylatovinyl)-alpha-D-glucosamine <=> UDP-N-acetyl-alpha-D-muramate + NAD(+)  (intracellular)
   Genes: APA07_19010

18. UDP-N-acetylmuramate:NADP+ oxidoreductase, EC 1.1.1.158
   H(+) + UDP-N-acetyl-3-O-(1-carboxylatovinyl)-alpha-D-glucosamine + NADPH <=> NADP(+) + UDP-N-acetyl-alpha-D-muramate  (intracellular)
   Genes: APA07_19010

19. Phosphoenolpyruvate:UDP-N-acetyl-D-glucosamine 1-carboxyvinyl-transferase, EC 2.5.1.7
   UDP-N-acetyl-alpha-D-glucosamine(2-) + phosphoenolpyruvate <=> UDP-N-acetyl-3-O-(1-carboxylatovinyl)-alpha-D-glucosamine + phosphate  (intracellular)
   Genes: APA07_03880

20. N-acetylmuramate 6-phosphate hydro-lyase (N-acetyl-D-glucosamine 6-phosphate forming), EC 4.2.1.126
   (R)-lactate + N-acetyl-D-glucosamine 6-phosphate <=> N-acetyl-beta-muramate 6-phosphate + H2O  (intracellular)
   Genes: APA07_04290

21. chitobiose N-acetylglucosaminohydrolase, EC 3.2.1.52
   N,N'-diacetylchitobiose + H2O <=> 2 N-acetyl-D-glucosamine  (intracellular)
   Genes: APA07_04270

Genes: APA07_23120, APA07_15810, APA07_11170, APA07_17690, APA07_14900, APA07_06900, APA07_11180, APA07_08610, APA07_16160, APA07_24140, APA07_16150, APA07_00490, APA07_26140, APA07_03880, APA07_19010, APA07_04290, APA07_04270